Fatty acid synthesis in an organism or community that the file does not name
Subsystem of Skeletal Muscle ['T3(81448)'] (ACabbia/tissueModels-distance), a genome-scale metabolic model of an organism or community that the file does not name. It holds 11 reactions and 10 genes.
The model file names no subsystems; reactions are grouped by the subsystem or pathway that their identifiers have in BiGG, VMH, KEGG or MetaCyc, so a group may be only a fragment of its pathway.

reaction | equation | compartment | EC | gene rule | PMID
RE0344 | H2O + stearoyl-CoA(4-) ⇌ coenzyme A(4-) + H+ + stearate | mitochondrion | 3.1.2.2 | HGNC:18431 or HGNC:24157 | -
RE0577 | icosanoyl-CoA + H2O ⇌ arachidate + coenzyme A(4-) + H+ | mitochondrion | - | HGNC:18431 or HGNC:24157 | -
RE0578 | behenoyl-CoA(4-) + H2O ⇌ coenzyme A(4-) + behenate + H+ | mitochondrion | - | HGNC:18431 or HGNC:24157 | -
RE0579 | H2O + tetracosanoyl-CoA(4-) ⇌ coenzyme A(4-) + H+ + lignocerate | mitochondrion | - | HGNC:18431 or HGNC:24157 | -
RE0578 | behenoyl-CoA(4-) + H2O ⇌ coenzyme A(4-) + behenate + H+ | cytoplasm | - | HGNC:33128 or HGNC:33159 or HGNC:932 | -
fatty-acid--CoA ligase (myristate, n-C14:0) | ATP(4-) + coenzyme A(4-) + myristate → AMP(2-) + diphosphate(3-) + myristoyl-CoA(4-) | cytoplasm | - | HGNC:3570 | -
fatty-acid--CoA ligase (palmitate, n-C16:0) | ATP(4-) + coenzyme A(4-) + palmitate → AMP(2-) + palmitoyl-CoA(4-) + diphosphate(3-) | cytoplasm | - | HGNC:3571 or HGNC:3569 or HGNC:3570 or HGNC:3570 or HGNC:16496 or HGNC:16496 | -
fatty-acid--CoA ligase (stearate, n-C18:0) | ATP(4-) + coenzyme A(4-) + stearate → AMP(2-) + diphosphate(3-) + stearoyl-CoA(4-) | cytoplasm | - | HGNC:3571 or HGNC:3569 or HGNC:3570 or HGNC:3570 or HGNC:16496 or HGNC:16496 | -
C181 fatty acid activation | ATP(4-) + coenzyme A(4-) + oleate → AMP(2-) + oleoyl-CoA(4-) + diphosphate(3-) | cytoplasm | - | HGNC:24174 or HGNC:3569 or HGNC:3570 or HGNC:3571 | -
RE0579 | H2O + tetracosanoyl-CoA(4-) ⇌ coenzyme A(4-) + H+ + lignocerate | cytoplasm | - | HGNC:33128 or HGNC:33159 or HGNC:932 | -
RE3237 | H2O + (15Z)-tetracosenoyl-CoA(4-) ⇌ coenzyme A(4-) + H+ + (15Z)-tetracosenoate | cytoplasm | - | - | -